Nitrotoluene degradation - Pseudomonas sp. Os17
KEGG pathway psos00633
Organism: Pseudomonas sp. Os17 (Prokaryotes > Bacteria > other Gammaproteobacteria > Pseudomonas)
Projected from a reference pathway through KEGG orthologs, so not all of it need apply to this organism.
Class: Metabolism > Xenobiotics biodegradation and metabolism

## Reactions
* Trinitrotoluene => 4-Hydroxylamino-2,6-dinitrotoluene. Trinitrotoluene + 2 NADPH + 2 H+ <=> 4-Hydroxylamino-2,6-dinitrotoluene + 2 NADP+ + H2O (R08014, EC 1.-.-.-). Catalysed by N-ethylmaleimide reductase: POS17_3266.
* Trinitrotoluene => 4-Hydroxylamino-2,6-dinitrotoluene. Trinitrotoluene + 2 NADH + 2 H+ <=> 4-Hydroxylamino-2,6-dinitrotoluene + 2 NAD+ + H2O (R08017, EC 1.-.-.-). Catalysed by N-ethylmaleimide reductase: POS17_3266.
* Trinitrotoluene => 2-Hydroxylamino-4,6-dinitrotoluene. Trinitrotoluene + 2 NADH + 2 H+ <=> 2-Hydroxylamino-4,6-dinitrotoluene + 2 NAD+ + H2O (R08042, EC 1.-.-.-). Catalysed by N-ethylmaleimide reductase: POS17_3266.
